Transport in Saccharomyces cerevisiae S288C (part 32 of 40)
Subsystem of modelSCE_PHO (edkerk/pcSecYeastSpecies), a genome-scale metabolic model of Saccharomyces cerevisiae S288C. It holds 9745 reactions and 290 genes.
The model file names no subsystems; reactions are grouped by the subsystem or pathway that their identifiers have in BiGG, VMH, KEGG or MetaCyc, so a group may be only a fragment of its pathway.

7676. YOR332W_mature_Direct vacuol transit pathway_Apl6p_Aps3p_Apm3p_Apl5p_Vam3p_Clc1p_Chc1p_Arf1p_Swa2p_Vps1p
   4 H2O [cytoplasm] + 4 GTP [cytoplasm] + YOR332W_mature [Golgi] -> 4 H+ [cytoplasm] + 4 phosphate [cytoplasm] + 4 GDP [cytoplasm] + YOR332W_folding [vacuolar membrane]

7677. Importing YOR334W into m
   YOR334W_peptide [cytoplasm] -> YOR334W_peptide [mitochondrion]

7678. export YOR334W subunit from m
   YOR334W_subunit [mitochondrion] -> YOR334W_subunit [cytoplasm]

7679. YOR348C_Post_translation_PSTA_sec_BIP_NEFS_complex
   16 H2O [cytoplasm] + 16 ATP [cytoplasm] + YOR348C_translocate_3 [cytoplasm] -> 16 H+ [cytoplasm] + 16 phosphate [cytoplasm] + 16 ADP [cytoplasm] + YOR348C [endoplasmic reticulum]

7680. YOR348C_M9_Survaliancecplx formation of misfoled protein_Yos9p_Hrd1p_Hrd3p
   8 Ubiquitin_for_Transfer [cytoplasm] + YOR348C_M9_misf_G5 [endoplasmic reticulum] -> 8 Ubiquitin [cytoplasm] + YOR348C_M9_misf_G6 [cytoplasm]

7681. YOR348C M9 ERAD sec Dsk2p Rad23p Png1p Uba1p complex
   YOR348C_M9_misf_G6 [cytoplasm] -> 4 N-acetyl-alpha-D-glucosamine 1-phosphate [cytoplasm] + 14 D-mannose [endoplasmic reticulum] + YOR348C_misfolding [cytoplasm]

7682. YOR348C_M8_COPII_common_ERGLA_Sec12p_Sar1p_Sec23p_Sec24p_Erv29p COPII formation
   YOR348C_M8_COP_coated [endoplasmic reticulum] -> YOR348C_M8_COP_coated [cytoplasm]

7683. YOR348C_M8_COPII_common_ERGLA_Ypt1p_Uso1p_bug1p_Bet3p_Bet5p_Trs20p_Trs23p_Trs31p_Trs33p COPII fusion
   H2O [cytoplasm] + GTP [cytoplasm] + YOR348C_M8_COP_coated [cytoplasm] -> H+ [cytoplasm] + phosphate [cytoplasm] + GDP [cytoplasm] + YOR348C_M8 [Golgi]

7684. YOR348C M8 GNG G4 mature LDSV Arf1p Sec3p Sec5p Sec6p Sec8p Sec10p Sec15p Exo70p Exo84p Sec4p Chc1p Clc1p
   H2O [cytoplasm] + GTP [cytoplasm] + YOR348C_M8_GNG_G4_mature [Golgi] -> H+ [cytoplasm] + phosphate [cytoplasm] + GDP [cytoplasm] + YOR348C_folding [cell envelope]

7685. r_1101_2_complex_formation
   YOR348C_folding [cell envelope] -> r_1101_2_complex [cytoplasm]

7686. r_1173_4_fwd_complex_formation
   YOR348C_folding [cell envelope] -> r_1173_4_fwd_complex [cytoplasm]

7687. r_1173_4_rvs_complex_formation
   YOR348C_folding [cell envelope] -> r_1173_4_rvs_complex [cytoplasm]

7688. r_1183_6_fwd_complex_formation
   YOR348C_folding [cell envelope] -> r_1183_6_fwd_complex [cytoplasm]

7689. r_1183_6_rvs_complex_formation
   YOR348C_folding [cell envelope] -> r_1183_6_rvs_complex [cytoplasm]

7690. r_1216_2_fwd_complex_formation
   YOR348C_folding [cell envelope] -> r_1216_2_fwd_complex [cytoplasm]

7691. r_1216_2_rvs_complex_formation
   YOR348C_folding [cell envelope] -> r_1216_2_rvs_complex [cytoplasm]

7692. Importing YOR374W into m
   YOR374W_peptide [cytoplasm] -> YOR374W_peptide [mitochondrion]

7693. export YOR374W subunit from m
   YOR374W_subunit [mitochondrion] -> YOR374W_subunit [cytoplasm]

7694. Importing YOR375C into n
   YOR375C_peptide [cytoplasm] -> YOR375C_peptide [nucleus]

7695. export YOR375C subunit from n
   YOR375C_subunit [nucleus] -> YOR375C_subunit [cytoplasm]

7696. YOR377W_Post_translation_PSTA_sec_BIP_NEFS_complex
   13 H2O [cytoplasm] + 13 ATP [cytoplasm] + YOR377W_translocate_3 [cytoplasm] -> 13 H+ [cytoplasm] + 13 phosphate [cytoplasm] + 13 ADP [cytoplasm] + YOR377W [endoplasmic reticulum]

7697. YOR377W_Survaliancecplx formation of misfoled protein_Yos9p_Hrd1p_Hrd3p
   8 Ubiquitin_for_Transfer [cytoplasm] + YOR377W_misf_G5 [endoplasmic reticulum] -> 8 Ubiquitin [cytoplasm] + YOR377W_misf_G6 [cytoplasm]

7698. YOR377W_COPII_common_ERGLA_Sec12p_Sar1p_Sec23p_Sec24p_Erv29p COPII formation
   YOR377W_COP_coated [endoplasmic reticulum] -> YOR377W_COP_coated [cytoplasm]

7699. YOR377W_COPII_common_ERGLA_Ypt1p_Uso1p_bug1p_Bet3p_Bet5p_Trs20p_Trs23p_Trs31p_Trs33p COPII fusion
   H2O [cytoplasm] + GTP [cytoplasm] + YOR377W_COP_coated [cytoplasm] -> H+ [cytoplasm] + phosphate [cytoplasm] + GDP [cytoplasm] + YOR377W [Golgi]

7700. YOR377W mature GLER COPI formation Arf1p Gea1p Gea2p Rer1p Erd2p Cop1p Sec26p Sec27p Sec21p Ret2p Sec28p Ret3p
   2 H2O [cytoplasm] + 2 GTP [cytoplasm] + YOR377W_mature [Golgi] -> 2 H+ [cytoplasm] + 2 phosphate [cytoplasm] + 2 GDP [cytoplasm] + YOR377W_mature_COPI_G1 [cytoplasm]

7701. YOR377W mature GLER COPI uncoating and fission Rer1p Ret2p Cop1p Sec27p Sec21p Bet1p
   YOR377W_mature_COPI_G1 [cytoplasm] -> YOR377W_mature [endoplasmic reticulum]

7702. YOR381W Signal peptidase
   H2O [cytoplasm] + YOR381W_translocate_3 [cytoplasm] -> YOR381W [endoplasmic reticulum] + YOR381W_sp [endoplasmic reticulum]

7703. YOR381W_export sp to cytosol
   YOR381W_sp [endoplasmic reticulum] -> YOR381W_sp [cytoplasm]

7704. YOR381W_M9_Survaliancecplx formation of misfoled protein_Yos9p_Hrd1p_Hrd3p
   8 Ubiquitin_for_Transfer [cytoplasm] + YOR381W_M9_misf_G5 [endoplasmic reticulum] -> 8 Ubiquitin [cytoplasm] + YOR381W_M9_misf_G6 [cytoplasm]

7705. YOR381W M9 ERAD sec Dsk2p Rad23p Png1p Uba1p complex
   YOR381W_M9_misf_G6 [cytoplasm] -> 8 N-acetyl-alpha-D-glucosamine 1-phosphate [cytoplasm] + 28 D-mannose [endoplasmic reticulum] + YOR381W_misfolding [cytoplasm]

7706. YOR381W_M8_COPII_common_ERGLA_Sec12p_Sar1p_Sec23p_Sec24p_Erv29p COPII formation
   YOR381W_M8_COP_coated [endoplasmic reticulum] -> YOR381W_M8_COP_coated [cytoplasm]

7707. YOR381W_M8_COPII_common_ERGLA_Ypt1p_Uso1p_bug1p_Bet3p_Bet5p_Trs20p_Trs23p_Trs31p_Trs33p COPII fusion
   H2O [cytoplasm] + GTP [cytoplasm] + YOR381W_M8_COP_coated [cytoplasm] -> H+ [cytoplasm] + phosphate [cytoplasm] + GDP [cytoplasm] + YOR381W_M8 [Golgi]

7708. YOR381W M8 GNG G4 mature LDSV Arf1p Sec3p Sec5p Sec6p Sec8p Sec10p Sec15p Exo70p Exo84p Sec4p Chc1p Clc1p
   H2O [cytoplasm] + GTP [cytoplasm] + YOR381W_M8_GNG_G4_mature [Golgi] -> H+ [cytoplasm] + phosphate [cytoplasm] + GDP [cytoplasm] + YOR381W_folding [cell envelope]

7709. r_4275_6_fwd_complex_formation
   YOR381W_folding [cell envelope] -> r_4275_6_fwd_complex [cytoplasm]

7710. r_4275_6_rvs_complex_formation
   YOR381W_folding [cell envelope] -> r_4275_6_rvs_complex [cytoplasm]

7711. YOR384W Signal peptidase
   H2O [cytoplasm] + YOR384W_translocate_3 [cytoplasm] -> YOR384W [endoplasmic reticulum] + YOR384W_sp [endoplasmic reticulum]

7712. YOR384W_export sp to cytosol
   YOR384W_sp [endoplasmic reticulum] -> YOR384W_sp [cytoplasm]

7713. YOR384W_M9_Survaliancecplx formation of misfoled protein_Yos9p_Hrd1p_Hrd3p
   8 Ubiquitin_for_Transfer [cytoplasm] + YOR384W_M9_misf_G5 [endoplasmic reticulum] -> 8 Ubiquitin [cytoplasm] + YOR384W_M9_misf_G6 [cytoplasm]

7714. YOR384W M9 ERAD sec Dsk2p Rad23p Png1p Uba1p complex
   YOR384W_M9_misf_G6 [cytoplasm] -> 2 N-acetyl-alpha-D-glucosamine 1-phosphate [cytoplasm] + 7 D-mannose [endoplasmic reticulum] + YOR384W_misfolding [cytoplasm]

7715. YOR384W_M8_COPII_common_ERGLA_Sec12p_Sar1p_Sec23p_Sec24p_Erv29p COPII formation
   YOR384W_M8_COP_coated [endoplasmic reticulum] -> YOR384W_M8_COP_coated [cytoplasm]

7716. YOR384W_M8_COPII_common_ERGLA_Ypt1p_Uso1p_bug1p_Bet3p_Bet5p_Trs20p_Trs23p_Trs31p_Trs33p COPII fusion
   H2O [cytoplasm] + GTP [cytoplasm] + YOR384W_M8_COP_coated [cytoplasm] -> H+ [cytoplasm] + phosphate [cytoplasm] + GDP [cytoplasm] + YOR384W_M8 [Golgi]

7717. YOR384W M8 GNG G4 mature LDSV Arf1p Sec3p Sec5p Sec6p Sec8p Sec10p Sec15p Exo70p Exo84p Sec4p Chc1p Clc1p
   H2O [cytoplasm] + GTP [cytoplasm] + YOR384W_M8_GNG_G4_mature [Golgi] -> H+ [cytoplasm] + phosphate [cytoplasm] + GDP [cytoplasm] + YOR384W_folding [cell envelope]

7718. r_4275_7_fwd_complex_formation
   YOR384W_folding [cell envelope] -> r_4275_7_fwd_complex [cytoplasm]

7719. r_4275_7_rvs_complex_formation
   YOR384W_folding [cell envelope] -> r_4275_7_rvs_complex [cytoplasm]

7720. Importing YPL015C into n
   YPL015C_peptide [cytoplasm] -> YPL015C_peptide [nucleus]

7721. export YPL015C subunit from n
   YPL015C_subunit [nucleus] -> YPL015C_subunit [cytoplasm]

7722. YPL036W_Post_translation_PSTA_sec_BIP_NEFS_complex
   24 H2O [cytoplasm] + 24 ATP [cytoplasm] + YPL036W_translocate_3 [cytoplasm] -> 24 H+ [cytoplasm] + 24 phosphate [cytoplasm] + 24 ADP [cytoplasm] + YPL036W [endoplasmic reticulum]

7723. YPL036W_Survaliancecplx formation of misfoled protein_Yos9p_Hrd1p_Hrd3p
   8 Ubiquitin_for_Transfer [cytoplasm] + YPL036W_misf_G5 [endoplasmic reticulum] -> 8 Ubiquitin [cytoplasm] + YPL036W_misf_G6 [cytoplasm]

7724. YPL036W_COPII_common_ERGLA_Sec12p_Sar1p_Sec23p_Sec24p_Erv29p COPII formation
   YPL036W_COP_coated [endoplasmic reticulum] -> YPL036W_COP_coated [cytoplasm]

7725. YPL036W_COPII_common_ERGLA_Ypt1p_Uso1p_bug1p_Bet3p_Bet5p_Trs20p_Trs23p_Trs31p_Trs33p COPII fusion
   H2O [cytoplasm] + GTP [cytoplasm] + YPL036W_COP_coated [cytoplasm] -> H+ [cytoplasm] + phosphate [cytoplasm] + GDP [cytoplasm] + YPL036W [Golgi]

7726. YPL036W mature LDSV Arf1p Sec3p Sec5p Sec6p Sec8p Sec10p Sec15p Exo70p Exo84p Sec4p Chc1p Clc1p
   H2O [cytoplasm] + GTP [cytoplasm] + YPL036W_mature [Golgi] -> H+ [cytoplasm] + phosphate [cytoplasm] + GDP [cytoplasm] + YPL036W_folding [cell envelope]

7727. Importing YPL040C into m
   YPL040C_peptide [cytoplasm] -> YPL040C_peptide [mitochondrion]

7728. export YPL040C subunit from m
   YPL040C_subunit [mitochondrion] -> YPL040C_subunit [cytoplasm]

7729. YPL053C Signal peptidase
   H2O [cytoplasm] + YPL053C_translocate_3 [cytoplasm] -> YPL053C [endoplasmic reticulum] + YPL053C_sp [endoplasmic reticulum]

7730. YPL053C_export sp to cytosol
   YPL053C_sp [endoplasmic reticulum] -> YPL053C_sp [cytoplasm]

7731. YPL053C_M9_Survaliancecplx formation of misfoled protein_Yos9p_Hrd1p_Hrd3p
   8 Ubiquitin_for_Transfer [cytoplasm] + YPL053C_M9_misf_G5 [endoplasmic reticulum] -> 8 Ubiquitin [cytoplasm] + YPL053C_M9_misf_G6 [cytoplasm]

7732. YPL053C M9 ERAD sec Dsk2p Rad23p Png1p Uba1p complex
   YPL053C_M9_misf_G6 [cytoplasm] -> 4 N-acetyl-alpha-D-glucosamine 1-phosphate [cytoplasm] + 14 D-mannose [endoplasmic reticulum] + YPL053C_misfolding [cytoplasm]

7733. YPL053C_M8_COPII_common_ERGLA_Sec12p_Sar1p_Sec23p_Sec24p_Erv29p COPII formation
   YPL053C_M8_COP_coated [endoplasmic reticulum] -> YPL053C_M8_COP_coated [cytoplasm]

7734. YPL053C_M8_COPII_common_ERGLA_Ypt1p_Uso1p_bug1p_Bet3p_Bet5p_Trs20p_Trs23p_Trs31p_Trs33p COPII fusion
   H2O [cytoplasm] + GTP [cytoplasm] + YPL053C_M8_COP_coated [cytoplasm] -> H+ [cytoplasm] + phosphate [cytoplasm] + GDP [cytoplasm] + YPL053C_M8 [Golgi]

7735. YPL053C M8 GNG G4 mature CPYI Gga1p Gga2p Arf1p Apl4p Apl2p Apm1p Aps1p Chc1p Clc1p Pep12p Vps45p Vps5p Swa2p
   4 H2O [cytoplasm] + 4 GTP [cytoplasm] + YPL053C_M8_GNG_G4_mature [Golgi] -> 4 H+ [cytoplasm] + 4 phosphate [cytoplasm] + 4 GDP [cytoplasm] + YPL053C_M8_GNG_G4_mature_CPY_G1 [vacuole]

7736. YPL053C M8 GNG G4 mature CPYII Vps4p Vps27p Apl6p Aps3p Apm3p Apl5p Vam3p
   H2O [cytoplasm] + ATP [cytoplasm] + YPL053C_M8_GNG_G4_mature_CPY_G1 [vacuole] -> H+ [cytoplasm] + phosphate [cytoplasm] + ADP [cytoplasm] + YPL053C_folding [vacuole]

7737. r_0192_8_complex_formation
   2 YPL053C_folding [vacuole] -> r_0192_8_complex [cytoplasm]

7738. YPL057C Signal peptidase
   H2O [cytoplasm] + YPL057C_translocate_3 [cytoplasm] -> YPL057C [endoplasmic reticulum] + YPL057C_sp [endoplasmic reticulum]

7739. YPL057C_export sp to cytosol
   YPL057C_sp [endoplasmic reticulum] -> YPL057C_sp [cytoplasm]

7740. YPL057C_Survaliancecplx formation of misfoled protein_Yos9p_Hrd1p_Hrd3p
   8 Ubiquitin_for_Transfer [cytoplasm] + YPL057C_misf_G5 [endoplasmic reticulum] -> 8 Ubiquitin [cytoplasm] + YPL057C_misf_G6 [cytoplasm]

7741. YPL057C_COPII_common_ERGLA_Sec12p_Sar1p_Sec23p_Sec24p_Erv29p COPII formation
   YPL057C_COP_coated [endoplasmic reticulum] -> YPL057C_COP_coated [cytoplasm]

7742. YPL057C_COPII_common_ERGLA_Ypt1p_Uso1p_bug1p_Bet3p_Bet5p_Trs20p_Trs23p_Trs31p_Trs33p COPII fusion
   H2O [cytoplasm] + GTP [cytoplasm] + YPL057C_COP_coated [cytoplasm] -> H+ [cytoplasm] + phosphate [cytoplasm] + GDP [cytoplasm] + YPL057C [Golgi]

7743. YPL057C mature transportFromGolgiToOthercompartment
   YPL057C_mature [Golgi] -> YPL057C_folding [Golgi membrane]

7744. Importing YPL059W into m
   YPL059W_peptide [cytoplasm] -> YPL059W_peptide [mitochondrion]

7745. export YPL059W subunit from m
   YPL059W_subunit [mitochondrion] -> YPL059W_subunit [cytoplasm]

7746. YPL060W_Post_translation_PSTA_sec_BIP_NEFS_complex
   10 H2O [cytoplasm] + 10 ATP [cytoplasm] + YPL060W_translocate_3 [cytoplasm] -> 10 H+ [cytoplasm] + 10 phosphate [cytoplasm] + 10 ADP [cytoplasm] + YPL060W [endoplasmic reticulum]

7747. YPL060W_M9_Survaliancecplx formation of misfoled protein_Yos9p_Hrd1p_Hrd3p
   8 Ubiquitin_for_Transfer [cytoplasm] + YPL060W_M9_misf_G5 [endoplasmic reticulum] -> 8 Ubiquitin [cytoplasm] + YPL060W_M9_misf_G6 [cytoplasm]

7748. YPL060W M9 ERAD sec Dsk2p Rad23p Png1p Uba1p complex
   YPL060W_M9_misf_G6 [cytoplasm] -> 2 N-acetyl-alpha-D-glucosamine 1-phosphate [cytoplasm] + 7 D-mannose [endoplasmic reticulum] + YPL060W_misfolding [cytoplasm]

7749. YPL060W_M8_COPII_common_ERGLA_Sec12p_Sar1p_Sec23p_Sec24p_Erv29p COPII formation
   YPL060W_M8_COP_coated [endoplasmic reticulum] -> YPL060W_M8_COP_coated [cytoplasm]

7750. YPL060W_M8_COPII_common_ERGLA_Ypt1p_Uso1p_bug1p_Bet3p_Bet5p_Trs20p_Trs23p_Trs31p_Trs33p COPII fusion
   H2O [cytoplasm] + GTP [cytoplasm] + YPL060W_M8_COP_coated [cytoplasm] -> H+ [cytoplasm] + phosphate [cytoplasm] + GDP [cytoplasm] + YPL060W_M8 [Golgi]

7751. YPL060W M8 GNG G4 mature transportFromGolgiToOthercompartment
   YPL060W_M8_GNG_G4_mature [Golgi] -> YPL060W_folding [mitochondrion]

7752. r_4327_2_fwd_complex_formation
   YPL060W_folding [mitochondrion] -> r_4327_2_fwd_complex [cytoplasm]

7753. r_4327_2_rvs_complex_formation
   YPL060W_folding [mitochondrion] -> r_4327_2_rvs_complex [cytoplasm]

7754. YPL076W Signal peptidase
   H2O [cytoplasm] + YPL076W_translocate_3 [cytoplasm] -> YPL076W [endoplasmic reticulum] + YPL076W_sp [endoplasmic reticulum]

7755. YPL076W_export sp to cytosol
   YPL076W_sp [endoplasmic reticulum] -> YPL076W_sp [cytoplasm]

7756. YPL076W_GPI_removes the acyl chain from the inositol_Bst1p
   YPL076W_GPI_G1 [endoplasmic reticulum] -> palmitate [endoplasmic reticulum membrane] + YPL076W_GPI_G2 [endoplasmic reticulum]

7757. YPL076W_GPI_G6_Survaliancecplx formation of misfoled protein_Yos9p_Hrd1p_Hrd3p
   8 Ubiquitin_for_Transfer [cytoplasm] + YPL076W_GPI_G6_misf_G5 [endoplasmic reticulum] -> 8 Ubiquitin [cytoplasm] + YPL076W_GPI_G6_misf_G6 [cytoplasm]

7758. YPL076W_GPI_G6_COPII_GPI_ERGLB_Sec13p_Sec31p_Sec16p_Sed4p_Sec5p_Sec17p COPII formation
   YPL076W_GPI_G6_GPI_G1_COP [endoplasmic reticulum] -> YPL076W_GPI_G6_GPI_G2_COP [cytoplasm]

7759. YPL076W_GPI_G6_COPII_GPI_ERGLB_Ypt1p_Uso1p_bug1p_Bet3p_Bet5p_Trs20p_Trs23p_Trs31p_Trs33p COPII fusion
   H2O [cytoplasm] + GTP [cytoplasm] + YPL076W_GPI_G6_GPI_G2_COP [cytoplasm] -> H+ [cytoplasm] + phosphate [cytoplasm] + GDP [cytoplasm] + YPL076W_GPI_G6 [Golgi]

7760. YPL076W GPI G6 mature transportFromGolgiToOthercompartment
   YPL076W_GPI_G6_mature [Golgi] -> YPL076W_folding [cytoplasm]

7761. Importing YPL078C into m
   YPL078C_peptide [cytoplasm] -> YPL078C_peptide [mitochondrion]

7762. export YPL078C subunit from m
   YPL078C_subunit [mitochondrion] -> YPL078C_subunit [cytoplasm]

7763. YPL087W_Post_translation_PSTA_sec_BIP_NEFS_complex
   8 H2O [cytoplasm] + 8 ATP [cytoplasm] + YPL087W_translocate_3 [cytoplasm] -> 8 H+ [cytoplasm] + 8 phosphate [cytoplasm] + 8 ADP [cytoplasm] + YPL087W [endoplasmic reticulum]

7764. YPL087W_ERADM_sec_Sbh1p_Sss1p_Ssh1p_Cdc48p_Ubx2p_Ufd1p_Npl4p_complex
   8 Ubiquitin_for_Transfer [cytoplasm] + YPL087W_misf_G5 [endoplasmic reticulum] -> 8 Ubiquitin [cytoplasm] + YPL087W_misf_G6 [cytoplasm]

7765. YPL087W_COPII_common_ERGLA_Sec12p_Sar1p_Sec23p_Sec24p_Erv29p COPII formation
   YPL087W_COP_coated [endoplasmic reticulum] -> YPL087W_COP_coated [cytoplasm]

7766. YPL087W_COPII_common_ERGLA_Ypt1p_Uso1p_bug1p_Bet3p_Bet5p_Trs20p_Trs23p_Trs31p_Trs33p COPII fusion
   H2O [cytoplasm] + GTP [cytoplasm] + YPL087W_COP_coated [cytoplasm] -> H+ [cytoplasm] + phosphate [cytoplasm] + GDP [cytoplasm] + YPL087W [Golgi]

7767. YPL087W mature GLER COPI formation Arf1p Gea1p Gea2p Rer1p Erd2p Cop1p Sec26p Sec27p Sec21p Ret2p Sec28p Ret3p
   2 H2O [cytoplasm] + 2 GTP [cytoplasm] + YPL087W_mature [Golgi] -> 2 H+ [cytoplasm] + 2 phosphate [cytoplasm] + 2 GDP [cytoplasm] + YPL087W_mature_COPI_G1 [cytoplasm]

7768. YPL087W mature GLER COPI uncoating and fission Rer1p Ret2p Cop1p Sec27p Sec21p Bet1p
   YPL087W_mature_COPI_G1 [cytoplasm] -> YPL087W_mature [endoplasmic reticulum]

7769. YPL087W_mature_GLER3_final demand
   YPL087W_mature [endoplasmic reticulum] -> YPL087W_folding [endoplasmic reticulum membrane]

7770. r_0340_fwd_complex_formation
   YPL087W_folding [endoplasmic reticulum membrane] -> r_0340_fwd_complex [cytoplasm]

7771. r_0340_rvs_complex_formation
   YPL087W_folding [endoplasmic reticulum membrane] -> r_0340_rvs_complex [cytoplasm]

7772. r_0341_fwd_complex_formation
   YPL087W_folding [endoplasmic reticulum membrane] -> r_0341_fwd_complex [cytoplasm]

7773. r_0341_rvs_complex_formation
   YPL087W_folding [endoplasmic reticulum membrane] -> r_0341_rvs_complex [cytoplasm]

7774. r_0342_complex_formation
   YPL087W_folding [endoplasmic reticulum membrane] -> r_0342_complex [cytoplasm]

7775. r_0343_complex_formation
   YPL087W_folding [endoplasmic reticulum membrane] -> r_0343_complex [cytoplasm]

7776. YPL091W_Post_translation_PSTA_sec_BIP_NEFS_complex
   12 H2O [cytoplasm] + 12 ATP [cytoplasm] + YPL091W_translocate_3 [cytoplasm] -> 12 H+ [cytoplasm] + 12 phosphate [cytoplasm] + 12 ADP [cytoplasm] + YPL091W [endoplasmic reticulum]

7777. YPL091W_DSB_Survaliancecplx formation of misfoled protein_Yos9p_Hrd1p_Hrd3p
   8 Ubiquitin_for_Transfer [cytoplasm] + YPL091W_DSB_misf_G5 [endoplasmic reticulum] -> 8 Ubiquitin [cytoplasm] + YPL091W_DSB_misf_G6 [cytoplasm]

7778. YPL091W_DSB_COPII_common_ERGLA_Sec12p_Sar1p_Sec23p_Sec24p_Erv29p COPII formation
   YPL091W_DSB_COP_coated [endoplasmic reticulum] -> YPL091W_DSB_COP_coated [cytoplasm]

7779. YPL091W_DSB_COPII_common_ERGLA_Ypt1p_Uso1p_bug1p_Bet3p_Bet5p_Trs20p_Trs23p_Trs31p_Trs33p COPII fusion
   H2O [cytoplasm] + GTP [cytoplasm] + YPL091W_DSB_COP_coated [cytoplasm] -> H+ [cytoplasm] + phosphate [cytoplasm] + GDP [cytoplasm] + YPL091W_DSB [Golgi]

7780. YPL091W DSB mature transportFromGolgiToOthercompartment
   YPL091W_DSB_mature [Golgi] -> YPL091W_folding [cytoplasm]

7781. r_0481_2_complex_formation
   2 YPL091W_folding [cytoplasm] + YDR098C_folding [nucleus] -> r_0481_2_complex [cytoplasm]

7782. r_0481_4_complex_formation
   2 YPL091W_folding [cytoplasm] + YER174C_folding [nucleus] -> r_0481_4_complex [cytoplasm]

7783. r_0482_complex_formation
   2 YPL091W_folding [cytoplasm] + YPL059W_folding [mitochondrion] -> r_0482_complex [cytoplasm]

7784. YPL092W Signal peptidase
   H2O [cytoplasm] + YPL092W_translocate_3 [cytoplasm] -> YPL092W [endoplasmic reticulum] + YPL092W_sp [endoplasmic reticulum]

7785. YPL092W_export sp to cytosol
   YPL092W_sp [endoplasmic reticulum] -> YPL092W_sp [cytoplasm]

7786. YPL092W_Survaliancecplx formation of misfoled protein_Yos9p_Hrd1p_Hrd3p
   8 Ubiquitin_for_Transfer [cytoplasm] + YPL092W_misf_G5 [endoplasmic reticulum] -> 8 Ubiquitin [cytoplasm] + YPL092W_misf_G6 [cytoplasm]

7787. YPL092W_COPII_common_ERGLA_Sec12p_Sar1p_Sec23p_Sec24p_Erv29p COPII formation
   YPL092W_COP_coated [endoplasmic reticulum] -> YPL092W_COP_coated [cytoplasm]

7788. YPL092W_COPII_common_ERGLA_Ypt1p_Uso1p_bug1p_Bet3p_Bet5p_Trs20p_Trs23p_Trs31p_Trs33p COPII fusion
   H2O [cytoplasm] + GTP [cytoplasm] + YPL092W_COP_coated [cytoplasm] -> H+ [cytoplasm] + phosphate [cytoplasm] + GDP [cytoplasm] + YPL092W [Golgi]

7789. YPL092W mature LDSV Arf1p Sec3p Sec5p Sec6p Sec8p Sec10p Sec15p Exo70p Exo84p Sec4p Chc1p Clc1p
   H2O [cytoplasm] + GTP [cytoplasm] + YPL092W_mature [Golgi] -> H+ [cytoplasm] + phosphate [cytoplasm] + GDP [cytoplasm] + YPL092W_folding [cell envelope]

7790. r_1267_complex_formation
   YPL092W_folding [cell envelope] -> r_1267_complex [cytoplasm]

7791. YPL096C_A Signal peptidase
   H2O [cytoplasm] + YPL096C_A_translocate_3 [cytoplasm] -> YPL096C_A [endoplasmic reticulum] + YPL096C_A_sp [endoplasmic reticulum]

7792. YPL096C_A_export sp to cytosol
   YPL096C_A_sp [endoplasmic reticulum] -> YPL096C_A_sp [cytoplasm]

7793. YPL096C_A_ERADM_sec_Sbh1p_Sss1p_Ssh1p_Cdc48p_Ubx2p_Ufd1p_Npl4p_complex
   8 Ubiquitin_for_Transfer [cytoplasm] + YPL096C_A_misf_G5 [endoplasmic reticulum] -> 8 Ubiquitin [cytoplasm] + YPL096C_A_misf_G6 [cytoplasm]

7794. YPL096C_A_COPII_common_ERGLA_Sec12p_Sar1p_Sec23p_Sec24p_Erv29p COPII formation
   YPL096C_A_COP_coated [endoplasmic reticulum] -> YPL096C_A_COP_coated [cytoplasm]

7795. YPL096C_A_COPII_common_ERGLA_Ypt1p_Uso1p_bug1p_Bet3p_Bet5p_Trs20p_Trs23p_Trs31p_Trs33p COPII fusion
   H2O [cytoplasm] + GTP [cytoplasm] + YPL096C_A_COP_coated [cytoplasm] -> H+ [cytoplasm] + phosphate [cytoplasm] + GDP [cytoplasm] + YPL096C_A [Golgi]

7796. YPL096C A mature GLER COPI formation Arf1p Gea1p Gea2p Rer1p Erd2p Cop1p Sec26p Sec27p Sec21p Ret2p Sec28p Ret3p
   2 H2O [cytoplasm] + 2 GTP [cytoplasm] + YPL096C_A_mature [Golgi] -> 2 H+ [cytoplasm] + 2 phosphate [cytoplasm] + 2 GDP [cytoplasm] + YPL096C_A_mature_COPI_G1 [cytoplasm]

7797. YPL096C A mature GLER COPI uncoating and fission Rer1p Ret2p Cop1p Sec27p Sec21p Bet1p
   YPL096C_A_mature_COPI_G1 [cytoplasm] -> YPL096C_A_mature [endoplasmic reticulum]

7798. YPL096C_A_mature_GLER3_final demand
   YPL096C_A_mature [endoplasmic reticulum] -> YPL096C_A_folding [endoplasmic reticulum membrane]

7799. Importing YPL097W into m
   YPL097W_peptide [cytoplasm] -> YPL097W_peptide [mitochondrion]

7800. export YPL097W subunit from m
   YPL097W_subunit [mitochondrion] -> YPL097W_subunit [cytoplasm]

7801. Importing YPL104W into m
   YPL104W_peptide [cytoplasm] -> YPL104W_peptide [mitochondrion]

7802. export YPL104W subunit from m
   YPL104W_subunit [mitochondrion] -> YPL104W_subunit [cytoplasm]

7803. Importing YPL111W into n
   YPL111W_peptide [cytoplasm] -> YPL111W_peptide [nucleus]

7804. export YPL111W subunit from n
   YPL111W_subunit [nucleus] -> YPL111W_subunit [cytoplasm]

7805. Importing YPL132W into m
   YPL132W_peptide [cytoplasm] -> YPL132W_peptide [mitochondrion]

7806. export YPL132W subunit from m
   YPL132W_subunit [mitochondrion] -> YPL132W_subunit [cytoplasm]

7807. Importing YPL134C into m
   YPL134C_peptide [cytoplasm] -> YPL134C_peptide [mitochondrion]

7808. export YPL134C subunit from m
   YPL134C_subunit [mitochondrion] -> YPL134C_subunit [cytoplasm]

7809. Importing YPL135W into m
   YPL135W_peptide [cytoplasm] -> YPL135W_peptide [mitochondrion]

7810. export YPL135W subunit from m
   YPL135W_subunit [mitochondrion] -> YPL135W_subunit [cytoplasm]

7811. YPL147W_Post_translation_PSTA_sec_BIP_NEFS_complex
   22 H2O [cytoplasm] + 22 ATP [cytoplasm] + YPL147W_translocate_3 [cytoplasm] -> 22 H+ [cytoplasm] + 22 phosphate [cytoplasm] + 22 ADP [cytoplasm] + YPL147W [endoplasmic reticulum]

7812. YPL147W_M9_Survaliancecplx formation of misfoled protein_Yos9p_Hrd1p_Hrd3p
   8 Ubiquitin_for_Transfer [cytoplasm] + YPL147W_M9_misf_G5 [endoplasmic reticulum] -> 8 Ubiquitin [cytoplasm] + YPL147W_M9_misf_G6 [cytoplasm]

7813. YPL147W M9 ERAD sec Dsk2p Rad23p Png1p Uba1p complex
   YPL147W_M9_misf_G6 [cytoplasm] -> 6 N-acetyl-alpha-D-glucosamine 1-phosphate [cytoplasm] + 21 D-mannose [endoplasmic reticulum] + YPL147W_misfolding [cytoplasm]

7814. YPL147W_M8_COPII_common_ERGLA_Sec12p_Sar1p_Sec23p_Sec24p_Erv29p COPII formation
   YPL147W_M8_COP_coated [endoplasmic reticulum] -> YPL147W_M8_COP_coated [cytoplasm]

7815. YPL147W_M8_COPII_common_ERGLA_Ypt1p_Uso1p_bug1p_Bet3p_Bet5p_Trs20p_Trs23p_Trs31p_Trs33p COPII fusion
   H2O [cytoplasm] + GTP [cytoplasm] + YPL147W_M8_COP_coated [cytoplasm] -> H+ [cytoplasm] + phosphate [cytoplasm] + GDP [cytoplasm] + YPL147W_M8 [Golgi]

7816. YPL147W M8 GNG G4 mature transportFromGolgiToOthercompartment
   YPL147W_M8_GNG_G4_mature [Golgi] -> YPL147W_folding [cytoplasm]

7817. Importing YPL148C into m
   YPL148C_peptide [cytoplasm] -> YPL148C_peptide [mitochondrion]

7818. export YPL148C subunit from m
   YPL148C_subunit [mitochondrion] -> YPL148C_subunit [cytoplasm]

7819. Importing YPL172C into m
   YPL172C_peptide [cytoplasm] -> YPL172C_peptide [mitochondrion]

7820. export YPL172C subunit from m
   YPL172C_subunit [mitochondrion] -> YPL172C_subunit [cytoplasm]

7821. YPL175W_Post_translation_PSTB_sec_Get1_Get2_complex
   YPL175W_translocate_2 [cytoplasm] -> YPL175W [endoplasmic reticulum]

7822. YPL175W_GPI_removes the acyl chain from the inositol_Bst1p
   YPL175W_GPI_G1 [endoplasmic reticulum] -> palmitate [endoplasmic reticulum membrane] + YPL175W_GPI_G2 [endoplasmic reticulum]

7823. YPL175W GPI G6 ERADM sec Sbh1p Sss1p Ssh1p Cdc48p Ubx2p Ufd1p Npl4p complex
   8 Ubiquitin_for_Transfer [cytoplasm] + YPL175W_GPI_G6_misf_G5 [endoplasmic reticulum] -> 8 Ubiquitin [cytoplasm] + YPL175W_GPI_G6_misf_G6 [cytoplasm]

7824. YPL175W_GPI_G6_COPII_GPI_ERGLB_Sec13p_Sec31p_Sec16p_Sed4p_Sec5p_Sec17p COPII formation
   YPL175W_GPI_G6_GPI_G1_COP [endoplasmic reticulum] -> YPL175W_GPI_G6_GPI_G2_COP [cytoplasm]

7825. YPL175W_GPI_G6_COPII_GPI_ERGLB_Ypt1p_Uso1p_bug1p_Bet3p_Bet5p_Trs20p_Trs23p_Trs31p_Trs33p COPII fusion
   H2O [cytoplasm] + GTP [cytoplasm] + YPL175W_GPI_G6_GPI_G2_COP [cytoplasm] -> H+ [cytoplasm] + phosphate [cytoplasm] + GDP [cytoplasm] + YPL175W_GPI_G6 [Golgi]

7826. YPL175W GPI G6 mature GLER COPI formation Arf1p Gea1p Gea2p Rer1p Erd2p Cop1p Sec26p Sec27p Sec21p Ret2p Sec28p Ret3p
   2 H2O [cytoplasm] + 2 GTP [cytoplasm] + YPL175W_GPI_G6_mature [Golgi] -> 2 H+ [cytoplasm] + 2 phosphate [cytoplasm] + 2 GDP [cytoplasm] + YPL175W_GPI_G6_mature_COPI_G1 [cytoplasm]

7827. YPL175W GPI G6 mature GLER COPI uncoating and fission Rer1p Ret2p Cop1p Sec27p Sec21p Bet1p
   YPL175W_GPI_G6_mature_COPI_G1 [cytoplasm] -> YPL175W_mature [endoplasmic reticulum]

7828. YPL175W_GPI_G6_mature_GLER3_final demand
   YPL175W_mature [endoplasmic reticulum] -> YPL175W_folding [endoplasmic reticulum membrane]

7829. Importing YPL188W into m
   YPL188W_peptide [cytoplasm] -> YPL188W_peptide [mitochondrion]

7830. export YPL188W subunit from m
   YPL188W_subunit [mitochondrion] -> YPL188W_subunit [cytoplasm]

7831. YPL189W Signal peptidase
   H2O [cytoplasm] + YPL189W_translocate_3 [cytoplasm] -> YPL189W [endoplasmic reticulum] + YPL189W_sp [endoplasmic reticulum]

7832. YPL189W_export sp to cytosol
   YPL189W_sp [endoplasmic reticulum] -> YPL189W_sp [cytoplasm]

7833. YPL189W_ERADM_sec_Sbh1p_Sss1p_Ssh1p_Cdc48p_Ubx2p_Ufd1p_Npl4p_complex
   8 Ubiquitin_for_Transfer [cytoplasm] + YPL189W_misf_G5 [endoplasmic reticulum] -> 8 Ubiquitin [cytoplasm] + YPL189W_misf_G6 [cytoplasm]

7834. YPL189W_COPII_common_ERGLA_Sec12p_Sar1p_Sec23p_Sec24p_Erv29p COPII formation
   YPL189W_COP_coated [endoplasmic reticulum] -> YPL189W_COP_coated [cytoplasm]

7835. YPL189W_COPII_common_ERGLA_Ypt1p_Uso1p_bug1p_Bet3p_Bet5p_Trs20p_Trs23p_Trs31p_Trs33p COPII fusion
   H2O [cytoplasm] + GTP [cytoplasm] + YPL189W_COP_coated [cytoplasm] -> H+ [cytoplasm] + phosphate [cytoplasm] + GDP [cytoplasm] + YPL189W [Golgi]

7836. YPL189W mature GLER COPI formation Arf1p Gea1p Gea2p Rer1p Erd2p Cop1p Sec26p Sec27p Sec21p Ret2p Sec28p Ret3p
   2 H2O [cytoplasm] + 2 GTP [cytoplasm] + YPL189W_mature [Golgi] -> 2 H+ [cytoplasm] + 2 phosphate [cytoplasm] + 2 GDP [cytoplasm] + YPL189W_mature_COPI_G1 [cytoplasm]

7837. YPL189W mature GLER COPI uncoating and fission Rer1p Ret2p Cop1p Sec27p Sec21p Bet1p
   YPL189W_mature_COPI_G1 [cytoplasm] -> YPL189W_mature [endoplasmic reticulum]

7838. Importing YPL206C into m
   YPL206C_peptide [cytoplasm] -> YPL206C_peptide [mitochondrion]

7839. export YPL206C subunit from m
   YPL206C_subunit [mitochondrion] -> YPL206C_subunit [cytoplasm]

7840. Importing YPL212C into n
   YPL212C_peptide [cytoplasm] -> YPL212C_peptide [nucleus]

7841. export YPL212C subunit from n
   YPL212C_subunit [nucleus] -> YPL212C_subunit [cytoplasm]

7842. YPL221W Signal peptidase
   H2O [cytoplasm] + YPL221W_translocate_3 [cytoplasm] -> YPL221W [endoplasmic reticulum] + YPL221W_sp [endoplasmic reticulum]

7843. YPL221W_export sp to cytosol
   YPL221W_sp [endoplasmic reticulum] -> YPL221W_sp [cytoplasm]

7844. YPL221W M9 ERADM sec Sbh1p Sss1p Ssh1p Cdc48p Ubx2p Ufd1p Npl4p complex
   8 Ubiquitin_for_Transfer [cytoplasm] + YPL221W_M9_misf_G5 [endoplasmic reticulum] -> 8 Ubiquitin [cytoplasm] + YPL221W_M9_misf_G6 [cytoplasm]

7845. YPL221W M9 ERAD sec Dsk2p Rad23p Png1p Uba1p complex
   YPL221W_M9_misf_G6 [cytoplasm] -> 4 N-acetyl-alpha-D-glucosamine 1-phosphate [cytoplasm] + 14 D-mannose [endoplasmic reticulum] + YPL221W_misfolding [cytoplasm]

7846. YPL221W_M8_COPII_common_ERGLA_Sec12p_Sar1p_Sec23p_Sec24p_Erv29p COPII formation
   YPL221W_M8_COP_coated [endoplasmic reticulum] -> YPL221W_M8_COP_coated [cytoplasm]

7847. YPL221W_M8_COPII_common_ERGLA_Ypt1p_Uso1p_bug1p_Bet3p_Bet5p_Trs20p_Trs23p_Trs31p_Trs33p COPII fusion
   H2O [cytoplasm] + GTP [cytoplasm] + YPL221W_M8_COP_coated [cytoplasm] -> H+ [cytoplasm] + phosphate [cytoplasm] + GDP [cytoplasm] + YPL221W_M8 [Golgi]

7848. YPL221W M8 GNG G4 mature GLER COPI formation Arf1p Gea1p Gea2p Rer1p Erd2p Cop1p Sec26p Sec27p Sec21p Ret2p Sec28p Ret3p
   2 H2O [cytoplasm] + 2 GTP [cytoplasm] + YPL221W_M8_GNG_G4_mature [Golgi] -> 2 H+ [cytoplasm] + 2 phosphate [cytoplasm] + 2 GDP [cytoplasm] + YPL221W_M8_GNG_G4_mature_COPI_G1 [cytoplasm]

7849. YPL221W M8 GNG G4 mature GLER COPI uncoating and fission Rer1p Ret2p Cop1p Sec27p Sec21p Bet1p
   YPL221W_M8_GNG_G4_mature_COPI_G1 [cytoplasm] -> YPL221W_mature [endoplasmic reticulum]

7850. YPL221W_M8_GNG_G4_mature_GLER3_final demand
   YPL221W_mature [endoplasmic reticulum] -> YPL221W_folding [endoplasmic reticulum membrane]

7851. r_4695_1_complex_formation
   YPL221W_folding [endoplasmic reticulum membrane] -> r_4695_1_complex [cytoplasm]

7852. YPL227C Signal peptidase
   H2O [cytoplasm] + YPL227C_translocate_3 [cytoplasm] -> YPL227C [endoplasmic reticulum] + YPL227C_sp [endoplasmic reticulum]

7853. YPL227C_export sp to cytosol
   YPL227C_sp [endoplasmic reticulum] -> YPL227C_sp [cytoplasm]

7854. YPL227C M9 ERADM sec Sbh1p Sss1p Ssh1p Cdc48p Ubx2p Ufd1p Npl4p complex
   8 Ubiquitin_for_Transfer [cytoplasm] + YPL227C_M9_misf_G5 [endoplasmic reticulum] -> 8 Ubiquitin [cytoplasm] + YPL227C_M9_misf_G6 [cytoplasm]

7855. YPL227C M9 ERAD sec Dsk2p Rad23p Png1p Uba1p complex
   YPL227C_M9_misf_G6 [cytoplasm] -> 4 N-acetyl-alpha-D-glucosamine 1-phosphate [cytoplasm] + 14 D-mannose [endoplasmic reticulum] + YPL227C_misfolding [cytoplasm]

7856. YPL227C_M8_COPII_common_ERGLA_Sec12p_Sar1p_Sec23p_Sec24p_Erv29p COPII formation
   YPL227C_M8_COP_coated [endoplasmic reticulum] -> YPL227C_M8_COP_coated [cytoplasm]

7857. YPL227C_M8_COPII_common_ERGLA_Ypt1p_Uso1p_bug1p_Bet3p_Bet5p_Trs20p_Trs23p_Trs31p_Trs33p COPII fusion
   H2O [cytoplasm] + GTP [cytoplasm] + YPL227C_M8_COP_coated [cytoplasm] -> H+ [cytoplasm] + phosphate [cytoplasm] + GDP [cytoplasm] + YPL227C_M8 [Golgi]

7858. YPL227C M8 GNG G4 mature GLER COPI formation Arf1p Gea1p Gea2p Rer1p Erd2p Cop1p Sec26p Sec27p Sec21p Ret2p Sec28p Ret3p
   2 H2O [cytoplasm] + 2 GTP [cytoplasm] + YPL227C_M8_GNG_G4_mature [Golgi] -> 2 H+ [cytoplasm] + 2 phosphate [cytoplasm] + 2 GDP [cytoplasm] + YPL227C_M8_GNG_G4_mature_COPI_G1 [cytoplasm]

7859. YPL227C M8 GNG G4 mature GLER COPI uncoating and fission Rer1p Ret2p Cop1p Sec27p Sec21p Bet1p
   YPL227C_M8_GNG_G4_mature_COPI_G1 [cytoplasm] -> YPL227C_mature [endoplasmic reticulum]

7860. YPL227C_M8_GNG_G4_mature_GLER3_final demand
   YPL227C_mature [endoplasmic reticulum] -> YPL227C_folding [endoplasmic reticulum membrane]

7861. r_4328_fwd_complex_formation
   YPL227C_folding [endoplasmic reticulum membrane] -> r_4328_fwd_complex [cytoplasm]

7862. r_4328_rvs_complex_formation
   YPL227C_folding [endoplasmic reticulum membrane] -> r_4328_rvs_complex [cytoplasm]

7863. r_4686_complex_formation
   YPL227C_folding [endoplasmic reticulum membrane] -> r_4686_complex [cytoplasm]

7864. YPL234C Signal peptidase
   H2O [cytoplasm] + YPL234C_translocate_3 [cytoplasm] -> YPL234C [endoplasmic reticulum] + YPL234C_sp [endoplasmic reticulum]

7865. YPL234C_export sp to cytosol
   YPL234C_sp [endoplasmic reticulum] -> YPL234C_sp [cytoplasm]

7866. YPL234C_Survaliancecplx formation of misfoled protein_Yos9p_Hrd1p_Hrd3p
   8 Ubiquitin_for_Transfer [cytoplasm] + YPL234C_misf_G5 [endoplasmic reticulum] -> 8 Ubiquitin [cytoplasm] + YPL234C_misf_G6 [cytoplasm]

7867. YPL234C_COPII_common_ERGLA_Sec12p_Sar1p_Sec23p_Sec24p_Erv29p COPII formation
   YPL234C_COP_coated [endoplasmic reticulum] -> YPL234C_COP_coated [cytoplasm]

7868. YPL234C_COPII_common_ERGLA_Ypt1p_Uso1p_bug1p_Bet3p_Bet5p_Trs20p_Trs23p_Trs31p_Trs33p COPII fusion
   H2O [cytoplasm] + GTP [cytoplasm] + YPL234C_COP_coated [cytoplasm] -> H+ [cytoplasm] + phosphate [cytoplasm] + GDP [cytoplasm] + YPL234C [Golgi]

7869. YPL234C mature LDSV Arf1p Sec3p Sec5p Sec6p Sec8p Sec10p Sec15p Exo70p Exo84p Sec4p Chc1p Clc1p
   H2O [cytoplasm] + GTP [cytoplasm] + YPL234C_mature [Golgi] -> H+ [cytoplasm] + phosphate [cytoplasm] + GDP [cytoplasm] + YPL234C_folding [cell envelope]

7870. YPL244C Signal peptidase
   H2O [cytoplasm] + YPL244C_translocate_3 [cytoplasm] -> YPL244C [endoplasmic reticulum] + YPL244C_sp [endoplasmic reticulum]

7871. YPL244C_export sp to cytosol
   YPL244C_sp [endoplasmic reticulum] -> YPL244C_sp [cytoplasm]

7872. YPL244C M9 ERADM sec Sbh1p Sss1p Ssh1p Cdc48p Ubx2p Ufd1p Npl4p complex
   8 Ubiquitin_for_Transfer [cytoplasm] + YPL244C_M9_misf_G5 [endoplasmic reticulum] -> 8 Ubiquitin [cytoplasm] + YPL244C_M9_misf_G6 [cytoplasm]

7873. YPL244C M9 ERAD sec Dsk2p Rad23p Png1p Uba1p complex
   YPL244C_M9_misf_G6 [cytoplasm] -> 2 N-acetyl-alpha-D-glucosamine 1-phosphate [cytoplasm] + 7 D-mannose [endoplasmic reticulum] + YPL244C_misfolding [cytoplasm]

7874. YPL244C_M8_COPII_common_ERGLA_Sec12p_Sar1p_Sec23p_Sec24p_Erv29p COPII formation
   YPL244C_M8_COP_coated [endoplasmic reticulum] -> YPL244C_M8_COP_coated [cytoplasm]

7875. YPL244C_M8_COPII_common_ERGLA_Ypt1p_Uso1p_bug1p_Bet3p_Bet5p_Trs20p_Trs23p_Trs31p_Trs33p COPII fusion
   H2O [cytoplasm] + GTP [cytoplasm] + YPL244C_M8_COP_coated [cytoplasm] -> H+ [cytoplasm] + phosphate [cytoplasm] + GDP [cytoplasm] + YPL244C_M8 [Golgi]

7876. YPL244C M8 GNG G4 mature GLER COPI formation Arf1p Gea1p Gea2p Rer1p Erd2p Cop1p Sec26p Sec27p Sec21p Ret2p Sec28p Ret3p
   2 H2O [cytoplasm] + 2 GTP [cytoplasm] + YPL244C_M8_GNG_G4_mature [Golgi] -> 2 H+ [cytoplasm] + 2 phosphate [cytoplasm] + 2 GDP [cytoplasm] + YPL244C_M8_GNG_G4_mature_COPI_G1 [cytoplasm]

7877. YPL244C M8 GNG G4 mature GLER COPI uncoating and fission Rer1p Ret2p Cop1p Sec27p Sec21p Bet1p
   YPL244C_M8_GNG_G4_mature_COPI_G1 [cytoplasm] -> YPL244C_mature [endoplasmic reticulum]

7878. YPL244C_M8_GNG_G4_mature_GLER3_final demand
   YPL244C_mature [endoplasmic reticulum] -> YPL244C_folding [endoplasmic reticulum membrane]

7879. r_1271_complex_formation
   YPL244C_folding [endoplasmic reticulum membrane] -> r_1271_complex [cytoplasm]

7880. Importing YPL252C into m
   YPL252C_peptide [cytoplasm] -> YPL252C_peptide [mitochondrion]

7881. export YPL252C subunit from m
   YPL252C_subunit [mitochondrion] -> YPL252C_subunit [cytoplasm]

7882. YPL265W_Post_translation_PSTA_sec_BIP_NEFS_complex
   15 H2O [cytoplasm] + 15 ATP [cytoplasm] + YPL265W_translocate_3 [cytoplasm] -> 15 H+ [cytoplasm] + 15 phosphate [cytoplasm] + 15 ADP [cytoplasm] + YPL265W [endoplasmic reticulum]

7883. YPL265W_Survaliancecplx formation of misfoled protein_Yos9p_Hrd1p_Hrd3p
   8 Ubiquitin_for_Transfer [cytoplasm] + YPL265W_misf_G5 [endoplasmic reticulum] -> 8 Ubiquitin [cytoplasm] + YPL265W_misf_G6 [cytoplasm]

7884. YPL265W_COPII_common_ERGLA_Sec12p_Sar1p_Sec23p_Sec24p_Erv29p COPII formation
   YPL265W_COP_coated [endoplasmic reticulum] -> YPL265W_COP_coated [cytoplasm]

7885. YPL265W_COPII_common_ERGLA_Ypt1p_Uso1p_bug1p_Bet3p_Bet5p_Trs20p_Trs23p_Trs31p_Trs33p COPII fusion
   H2O [cytoplasm] + GTP [cytoplasm] + YPL265W_COP_coated [cytoplasm] -> H+ [cytoplasm] + phosphate [cytoplasm] + GDP [cytoplasm] + YPL265W [Golgi]

7886. YPL265W mature LDSV Arf1p Sec3p Sec5p Sec6p Sec8p Sec10p Sec15p Exo70p Exo84p Sec4p Chc1p Clc1p
   H2O [cytoplasm] + GTP [cytoplasm] + YPL265W_mature [Golgi] -> H+ [cytoplasm] + phosphate [cytoplasm] + GDP [cytoplasm] + YPL265W_folding [cell envelope]

7887. r_1173_5_fwd_complex_formation
   YPL265W_folding [cell envelope] -> r_1173_5_fwd_complex [cytoplasm]

7888. r_1173_5_rvs_complex_formation
   YPL265W_folding [cell envelope] -> r_1173_5_rvs_complex [cytoplasm]

7889. r_1183_7_fwd_complex_formation
   YPL265W_folding [cell envelope] -> r_1183_7_fwd_complex [cytoplasm]

7890. r_1183_7_rvs_complex_formation
   YPL265W_folding [cell envelope] -> r_1183_7_rvs_complex [cytoplasm]

7891. r_1186_4_fwd_complex_formation
   YPL265W_folding [cell envelope] -> r_1186_4_fwd_complex [cytoplasm]

7892. r_1186_4_rvs_complex_formation
   YPL265W_folding [cell envelope] -> r_1186_4_rvs_complex [cytoplasm]

7893. r_1190_3_fwd_complex_formation
   YPL265W_folding [cell envelope] -> r_1190_3_fwd_complex [cytoplasm]

7894. r_1190_3_rvs_complex_formation
   YPL265W_folding [cell envelope] -> r_1190_3_rvs_complex [cytoplasm]

7895. r_1196_4_fwd_complex_formation
   YPL265W_folding [cell envelope] -> r_1196_4_fwd_complex [cytoplasm]

7896. r_1196_4_rvs_complex_formation
   YPL265W_folding [cell envelope] -> r_1196_4_rvs_complex [cytoplasm]

7897. r_1199_4_fwd_complex_formation
   YPL265W_folding [cell envelope] -> r_1199_4_fwd_complex [cytoplasm]